A KEGG organism pathway
Organism: Bartonella bacilliformis (Prokaryotes > Bacteria > Alphaproteobacteria > Bartonella) (part 1 of 2)
Genes are placed on KEGG's reference pathway by orthology. The organism may not use every step.

Reaction sequence 1 (genes listed for only part of it)
1. GTP <=> 2,5-Diamino-6-(5-phospho-D-ribosylamino)pyrimidin-4(3H)-one. GTP + 4 H2O <=> Formate + 2,5-Diamino-6-(5-phospho-D-ribosylamino)pyrimidin-4(3H)-one + 2 Orthophosphate (R00425, EC 3.5.4.25). Catalysed by 3,4-dihydroxy 2-butanone 4-phosphate synthase / GTP cyclohydrolase II: ribBA (BARBAKC583_0398).
2. 2,5-Diamino-6-(5-phospho-D-ribosylamino)pyrimidin-4(3H)-one <=> 5-Amino-6-(5'-phosphoribosylamino)uracil. 2,5-Diamino-6-(5-phospho-D-ribosylamino)pyrimidin-4(3H)-one + H2O <=> 5-Amino-6-(5'-phosphoribosylamino)uracil + Ammonia (R03459, EC 3.5.4.26). Catalysed by diaminohydroxyphosphoribosylaminopyrimidine deaminase / 5-amino-6-(5-phosphoribosylamino)uracil reductase: ribD (BARBAKC583_0631).
3. 5-Amino-6-(5'-phosphoribosylamino)uracil <=> 5-Amino-6-(5'-phospho-D-ribitylamino)uracil. 5-Amino-6-(5'-phospho-D-ribitylamino)uracil + NADP+ <=> 5-Amino-6-(5'-phosphoribosylamino)uracil + NADPH + H+ (R03458, EC 1.1.1.193). Catalysed by diaminohydroxyphosphoribosylaminopyrimidine deaminase / 5-amino-6-(5-phosphoribosylamino)uracil reductase: ribD.
4. 5-Amino-6-(5'-phospho-D-ribitylamino)uracil <=> 5-Amino-6-(1-D-ribitylamino)uracil. Reaction R07280. No gene is listed for this step.
5. New starting compound: D-Ribulose 5-phosphate <=> L-3,4-Dihydroxybutan-2-one 4-phosphate. D-Ribulose 5-phosphate <=> L-3,4-Dihydroxybutan-2-one 4-phosphate + Formate (R07281, EC 4.1.99.12). Catalysed by 3,4-dihydroxy 2-butanone 4-phosphate synthase / GTP cyclohydrolase II: ribBA.
6. 5-Amino-6-(1-D-ribitylamino)uracil + L-3,4-Dihydroxybutan-2-one 4-phosphate <=> 6,7-Dimethyl-8-(D-ribityl)lumazine. 5-Amino-6-(1-D-ribitylamino)uracil + L-3,4-Dihydroxybutan-2-one 4-phosphate <=> 6,7-Dimethyl-8-(D-ribityl)lumazine + 2 H2O + Orthophosphate (R04457, EC 2.5.1.78). Catalysed by 6,7-dimethyl-8-ribityllumazine synthase: ribH (BARBAKC583_0633).
7. 6,7-Dimethyl-8-(D-ribityl)lumazine <=> Riboflavin. 2 6,7-Dimethyl-8-(D-ribityl)lumazine <=> Riboflavin + 5-Amino-6-(1-D-ribitylamino)uracil (R00066, EC 2.5.1.9). Catalysed by riboflavin synthase: ribE (BARBAKC583_0632).
8. Riboflavin <=> FMN. ATP + Riboflavin <=> ADP + FMN (R00549, EC 2.7.1.26). Catalysed by riboflavin kinase / FMN adenylyltransferase: ribF (BARBAKC583_1163).
9. FMN <=> FAD. ATP + FMN <=> Diphosphate + FAD (R00161, EC 2.7.7.2). Catalysed by riboflavin kinase / FMN adenylyltransferase: ribF.

Reaction sequence 2 (genes listed for only part of it)
1. L-Aspartate <=> 4-Phospho-L-aspartate. ATP + L-Aspartate <=> ADP + 4-Phospho-L-aspartate (R00480, EC 2.7.2.4). Catalysed by aspartate kinase: BARBAKC583_0370.
2. 4-Phospho-L-aspartate <=> L-Aspartate 4-semialdehyde. L-Aspartate 4-semialdehyde + Orthophosphate + NADP+ <=> 4-Phospho-L-aspartate + NADPH + H+ (R02291, EC 1.2.1.11). Catalysed by aspartate-semialdehyde dehydrogenase: asd (BARBAKC583_1101).
3. L-Aspartate 4-semialdehyde <=> (2S,4S)-4-Hydroxy-2,3,4,5-tetrahydrodipicolinate. L-Aspartate 4-semialdehyde + Pyruvate <=> (2S,4S)-4-Hydroxy-2,3,4,5-tetrahydrodipicolinate + H2O (R10147, EC 4.3.3.7). Catalysed by 4-hydroxy-tetrahydrodipicolinate synthase: dapA (BARBAKC583_0464).
4. (2S,4S)-4-Hydroxy-2,3,4,5-tetrahydrodipicolinate <=> 2,3,4,5-Tetrahydrodipicolinate. 2,3,4,5-Tetrahydrodipicolinate + NAD+ + H2O <=> (2S,4S)-4-Hydroxy-2,3,4,5-tetrahydrodipicolinate + NADH + H+ (R04198, EC 1.17.1.8). Catalysed by 4-hydroxy-tetrahydrodipicolinate reductase: dapB (BARBAKC583_1051). Alternatively: 2,3,4,5-Tetrahydrodipicolinate + NADP+ + H2O <=> (2S,4S)-4-Hydroxy-2,3,4,5-tetrahydrodipicolinate + NADPH + H+ (R04199, EC 1.17.1.8). Catalysed by 4-hydroxy-tetrahydrodipicolinate reductase: dapB.
5. 2,3,4,5-Tetrahydrodipicolinate <=> LL-2,6-Diaminoheptanedioate. Reaction R07613. No gene is listed for this step.
6. LL-2,6-Diaminoheptanedioate <=> meso-2,6-Diaminoheptanedioate (R02735, EC 5.1.1.7). Catalysed by diaminopimelate epimerase: dapF (BARBAKC583_0019).
7. meso-2,6-Diaminoheptanedioate <=> L-Lysine. meso-2,6-Diaminoheptanedioate <=> L-Lysine + CO2 (R00451, EC 4.1.1.20). Catalysed by diaminopimelate decarboxylase: lysA (BARBAKC583_0056), BARBAKC583_0757.

Reaction sequence 3 (genes listed for only part of it)
1. D-Glyceraldehyde 3-phosphate + Pyruvate <=> 1-Deoxy-D-xylulose 5-phosphate. Pyruvate + D-Glyceraldehyde 3-phosphate <=> 1-Deoxy-D-xylulose 5-phosphate + CO2 (R05636, EC 2.2.1.7). Catalysed by 1-deoxy-D-xylulose-5-phosphate synthase: dxs (BARBAKC583_0400).
2. 1-Deoxy-D-xylulose 5-phosphate <=> 2-C-Methyl-D-erythritol 4-phosphate. Reaction R05688. No gene is listed for this step.
3. 2-C-Methyl-D-erythritol 4-phosphate <=> 4-(Cytidine 5'-diphospho)-2-C-methyl-D-erythritol. 2-C-Methyl-D-erythritol 4-phosphate + CTP <=> 4-(Cytidine 5'-diphospho)-2-C-methyl-D-erythritol + Diphosphate (R05633, EC 2.7.7.60). Catalysed by 2-C-methyl-D-erythritol 4-phosphate cytidylyltransferase / 2-C-methyl-D-erythritol 2,4-cyclodiphosphate synthase: ispDF (BARBAKC583_0540).
4. 4-(Cytidine 5'-diphospho)-2-C-methyl-D-erythritol <=> 2-Phospho-4-(cytidine 5'-diphospho)-2-C-methyl-D-erythritol. 4-(Cytidine 5'-diphospho)-2-C-methyl-D-erythritol + ATP <=> 2-Phospho-4-(cytidine 5'-diphospho)-2-C-methyl-D-erythritol + ADP (R05634, EC 2.7.1.148). Catalysed by 4-diphosphocytidyl-2-C-methyl-D-erythritol kinase: ispE (BARBAKC583_0387).
5. 2-Phospho-4-(cytidine 5'-diphospho)-2-C-methyl-D-erythritol <=> 2-C-Methyl-D-erythritol 2,4-cyclodiphosphate. 2-Phospho-4-(cytidine 5'-diphospho)-2-C-methyl-D-erythritol <=> 2-C-Methyl-D-erythritol 2,4-cyclodiphosphate + CMP (R05637, EC 4.6.1.12). Catalysed by 2-C-methyl-D-erythritol 4-phosphate cytidylyltransferase / 2-C-methyl-D-erythritol 2,4-cyclodiphosphate synthase: ispDF.
6. 2-C-Methyl-D-erythritol 2,4-cyclodiphosphate <=> 1-Hydroxy-2-methyl-2-butenyl 4-diphosphate. 2-C-Methyl-D-erythritol 2,4-cyclodiphosphate + 2 Reduced ferredoxin <=> 1-Hydroxy-2-methyl-2-butenyl 4-diphosphate + H2O + 2 Oxidized ferredoxin (R08689, EC 1.17.7.1). Catalysed by (E)-4-hydroxy-3-methylbut-2-enyl-diphosphate synthase: ispG (BARBAKC583_0119). Alternatively: 1-Hydroxy-2-methyl-2-butenyl 4-diphosphate + H2O + Oxidized flavodoxin <=> 2-C-Methyl-D-erythritol 2,4-cyclodiphosphate + Reduced flavodoxin (R10859, EC 1.17.7.3). Catalysed by (E)-4-hydroxy-3-methylbut-2-enyl-diphosphate synthase: ispG.
7. 1-Hydroxy-2-methyl-2-butenyl 4-diphosphate <=> Isopentenyl diphosphate. 1-Hydroxy-2-methyl-2-butenyl 4-diphosphate + 2 Reduced ferredoxin + 2 H+ <=> Isopentenyl diphosphate + 2 Oxidized ferredoxin + H2O (R05884, EC 1.17.7.4). Catalysed by 4-hydroxy-3-methylbut-2-en-1-yl diphosphate reductase: ispH (BARBAKC583_0406).
8. Isopentenyl diphosphate <=> Dimethylallyl diphosphate. Reaction R01123. No gene is listed for this step.

Reaction sequence 4 (genes listed for only part of it)
1. Pyruvate <=> (S)-2-Acetolactate. Reaction R00226. No gene is listed for this step.
2. (S)-2-Acetolactate <=> 3-Hydroxy-3-methyl-2-oxobutanoic acid (R05071, EC 1.1.1.86). Catalysed by ketol-acid reductoisomerase: ilvC (BARBAKC583_0917).
3. 3-Hydroxy-3-methyl-2-oxobutanoic acid <=> (R)-2,3-Dihydroxy-3-methylbutanoate. (R)-2,3-Dihydroxy-3-methylbutanoate + NADP+ <=> 3-Hydroxy-3-methyl-2-oxobutanoic acid + NADPH + H+ (R04440, EC 1.1.1.86). Catalysed by ketol-acid reductoisomerase: ilvC.
* Alternative to steps 2-3: (S)-2-Acetolactate => (R)-2,3-Dihydroxy-3-methylbutanoate. (R)-2,3-Dihydroxy-3-methylbutanoate + NADP+ <=> (S)-2-Acetolactate + NADPH + H+ (R04439, EC 1.1.1.86). Catalysed by ketol-acid reductoisomerase: ilvC.
4. (R)-2,3-Dihydroxy-3-methylbutanoate <=> 3-Methyl-2-oxobutanoic acid. Reaction R04441. No gene is listed for this step.
5. 3-Methyl-2-oxobutanoic acid <=> L-Valine. L-Valine + 2-Oxoglutarate <=> 3-Methyl-2-oxobutanoic acid + L-Glutamate (R01214, EC 2.6.1.42). Catalysed by branched-chain amino acid aminotransferase: ilvE (BARBAKC583_0747).
6. New starting compound: 2-Oxobutanoate <=> (S)-2-Aceto-2-hydroxybutanoate. Reaction R08648. No gene is listed for this step.
7. (S)-2-Aceto-2-hydroxybutanoate <=> (R)-3-Hydroxy-3-methyl-2-oxopentanoate (R05069, EC 1.1.1.86). Catalysed by ketol-acid reductoisomerase: ilvC.
8. (R)-3-Hydroxy-3-methyl-2-oxopentanoate <=> (R)-2,3-Dihydroxy-3-methylpentanoate. (R)-2,3-Dihydroxy-3-methylpentanoate + NADP+ <=> (R)-3-Hydroxy-3-methyl-2-oxopentanoate + NADPH + H+ (R05068, EC 1.1.1.86). Catalysed by ketol-acid reductoisomerase: ilvC.
9. (R)-2,3-Dihydroxy-3-methylpentanoate <=> (S)-3-Methyl-2-oxopentanoic acid. Reaction R05070. No gene is listed for this step.
10. (S)-3-Methyl-2-oxopentanoic acid <=> L-Isoleucine. L-Isoleucine + 2-Oxoglutarate <=> (S)-3-Methyl-2-oxopentanoic acid + L-Glutamate (R02199, EC 2.6.1.42). Catalysed by branched-chain amino acid aminotransferase: ilvE.

Reaction sequence 5 (genes listed for only part of it)
1. Phosphoenolpyruvate + D-Erythrose 4-phosphate <=> 2-Dehydro-3-deoxy-D-arabino-heptonate 7-phosphate. Phosphoenolpyruvate + D-Erythrose 4-phosphate + H2O <=> 2-Dehydro-3-deoxy-D-arabino-heptonate 7-phosphate + Orthophosphate (R01826, EC 2.5.1.54). Catalysed by 3-deoxy-7-phosphoheptulonate synthase: BARBAKC583_0605.
2. 2-Dehydro-3-deoxy-D-arabino-heptonate 7-phosphate <=> 3-Dehydroquinate. 2-Dehydro-3-deoxy-D-arabino-heptonate 7-phosphate <=> 3-Dehydroquinate + Orthophosphate (R03083, EC 4.2.3.4). Catalysed by 3-dehydroquinate synthase: aroB (BARBAKC583_0037).
3. 3-Dehydroquinate <=> 3-Dehydroshikimate. 3-Dehydroquinate <=> 3-Dehydroshikimate + H2O (R03084, EC 4.2.1.10). Catalysed by 3-dehydroquinate dehydratase II: aroQ (BARBAKC583_1276).
4. 3-Dehydroshikimate <=> Shikimate. Reaction R02413. No gene is listed for this step.
5. Shikimate <=> Shikimate 3-phosphate. ATP + Shikimate <=> ADP + Shikimate 3-phosphate (R02412, EC 2.7.1.71). Catalysed by shikimate kinase: aroK (BARBAKC583_0038).
6. Shikimate 3-phosphate <=> 5-O-(1-Carboxyvinyl)-3-phosphoshikimate. Phosphoenolpyruvate + Shikimate 3-phosphate <=> Orthophosphate + 5-O-(1-Carboxyvinyl)-3-phosphoshikimate (R03460, EC 2.5.1.19). Catalysed by 3-phosphoshikimate 1-carboxyvinyltransferase: aroA (BARBAKC583_1303).
7. 5-O-(1-Carboxyvinyl)-3-phosphoshikimate <=> Chorismate. 5-O-(1-Carboxyvinyl)-3-phosphoshikimate <=> Chorismate + Orthophosphate (R01714, EC 4.2.3.5). Catalysed by chorismate synthase: aroC (BARBAKC583_0397).

Reaction sequence 6 (genes listed for only part of it)
1. Chorismate <=> 4-Hydroxybenzoate. 4-Hydroxybenzoate + Pyruvate <=> Chorismate (R01302, EC 4.1.3.40). Catalysed by chorismate lyase: ubiC (BARBAKC583_0971).
2. 4-Hydroxybenzoate + all-trans-Polyprenyl diphosphate <=> 4-Hydroxy-3-polyprenylbenzoate. all-trans-Polyprenyl diphosphate + 4-Hydroxybenzoate <=> 4-Hydroxy-3-polyprenylbenzoate + Diphosphate (R05000, EC 2.5.1.39). Catalysed by 4-hydroxybenzoate polyprenyltransferase: ubiA (BARBAKC583_0393).
3. 4-Hydroxy-3-polyprenylbenzoate <=> 2-Polyprenylphenol. Reaction R04985. No gene is listed for this step.
4. 2-Polyprenylphenol <=> 2-Polyprenyl-6-hydroxyphenol. Reaction R08768. No gene is listed for this step.
5. 2-Polyprenyl-6-hydroxyphenol <=> 2-Polyprenyl-6-methoxyphenol. 2-Polyprenyl-6-hydroxyphenol + S-Adenosyl-L-methionine <=> 2-Polyprenyl-6-methoxyphenol + S-Adenosyl-L-homocysteine (R08769, EC 2.1.1.222). Catalysed by 2-polyprenyl-6-hydroxyphenyl methylase / 3-demethylubiquinone-9 3-methyltransferase: ubiG (BARBAKC583_0369).
6. 2-Polyprenyl-6-methoxyphenol <=> 2-Methoxy-6-all-trans-polyprenyl-1,4-benzoquinol. 2-Polyprenyl-6-methoxyphenol + Oxygen <=> 2-Methoxy-6-all-trans-polyprenyl-1,4-benzoquinol + H2O (R12658, EC 1.14.13.-). Catalysed by 2-octaprenyl-6-methoxyphenol hydroxylase: BARBAKC583_0092, BARBAKC583_0816.
7. 2-Methoxy-6-all-trans-polyprenyl-1,4-benzoquinol <=> 5-Methoxy-2-methyl-3-(all-trans-polyprenyl)benzene-1,4-diol. S-Adenosyl-L-methionine + 2-Methoxy-6-all-trans-polyprenyl-1,4-benzoquinol <=> S-Adenosyl-L-homocysteine + 5-Methoxy-2-methyl-3-(all-trans-polyprenyl)benzene-1,4-diol (R09737, EC 2.1.1.201). Catalysed by demethylmenaquinone methyltransferase / 2-methoxy-6-polyprenyl-1,4-benzoquinol methylase: ubiE (BARBAKC583_1347).
8. 5-Methoxy-2-methyl-3-(all-trans-polyprenyl)benzene-1,4-diol <=> 3-Demethylubiquinol. Reaction R12067. No gene is listed for this step.
9. 3-Demethylubiquinol <=> Ubiquinol. S-Adenosyl-L-methionine + 3-Demethylubiquinol <=> S-Adenosyl-L-homocysteine + Ubiquinol (R12657, EC 2.1.1.64). Catalysed by 2-polyprenyl-6-hydroxyphenyl methylase / 3-demethylubiquinone-9 3-methyltransferase: ubiG.

Reaction sequence 7 (genes listed for only part of it)
1. Ammonia <=> L-Glutamine. ATP + L-Glutamate + Ammonia <=> ADP + Orthophosphate + L-Glutamine (R00253, EC 6.3.1.2). Catalysed by glutamine synthetase: BARBAKC583_0295, glnA (BARBAKC583_0733).
2. L-Glutamine <=> Carbamoyl phosphate. 2 ATP + L-Glutamine + HCO3- + H2O <=> 2 ADP + Orthophosphate + L-Glutamate + Carbamoyl phosphate (R00575, EC 6.3.5.5). Catalysed by carbamoyl-phosphate synthase large subunit: carB (BARBAKC583_0975); carbamoyl-phosphate synthase small subunit: carA (BARBAKC583_0972).
3. Carbamoyl phosphate <=> L-Citrulline. Carbamoyl phosphate + L-Ornithine <=> Orthophosphate + L-Citrulline (R01398, EC 2.1.3.3). Catalysed by ornithine carbamoyltransferase: argF (BARBAKC583_1291).
4. L-Citrulline <=> N-(L-Arginino)succinate. ATP + L-Citrulline + L-Aspartate <=> AMP + Diphosphate + N-(L-Arginino)succinate (R01954, EC 6.3.4.5). Catalysed by argininosuccinate synthase: argG (BARBAKC583_1361).
5. N-(L-Arginino)succinate <=> L-Arginine. N-(L-Arginino)succinate <=> Fumarate + L-Arginine (R01086, EC 4.3.2.1). Catalysed by argininosuccinate lyase: argH (BARBAKC583_0054).
6. L-Arginine <=> CO2 + Ammonia. Reaction R13308. No gene is listed for this step.

Reaction sequence 8 (genes listed for only part of it)
1. Acetyl-CoA + Oxaloacetate <=> Citrate. Citrate + CoA <=> Acetyl-CoA + H2O + Oxaloacetate (R00351, EC 2.3.3.1). Catalysed by citrate synthase: gltA (BARBAKC583_0599).
2. Citrate <=> cis-Aconitate. Citrate <=> cis-Aconitate + H2O (R01325, EC 4.2.1.3). Catalysed by aconitate hydratase: acnA (BARBAKC583_1282).
3. cis-Aconitate <=> Isocitrate. Isocitrate <=> cis-Aconitate + H2O (R01900, EC 4.2.1.3). Catalysed by aconitate hydratase: acnA.
4. Isocitrate <=> Glyoxylate. Reaction R00479. No gene is listed for this step.
5. Acetyl-CoA + Glyoxylate => (S)-Malate. Reaction R00472 or R00473 then R10612. No gene is listed for this step.
6. (S)-Malate <=> Oxaloacetate. (S)-Malate + NAD+ <=> Oxaloacetate + NADH + H+ (R00342, EC 1.1.1.37). Catalysed by malate dehydrogenase: mdh (BARBAKC583_0022).

Reaction sequence 9 (genes listed for only part of it)
1. L-Valine <=> 3-Methyl-2-oxobutanoic acid. Reaction R01214 (ilvE), as in step 5 of reaction sequence 4.
2. 3-Methyl-2-oxobutanoic acid <=> 2-Dehydropantoate. 5,10-Methylenetetrahydrofolate + 3-Methyl-2-oxobutanoic acid + H2O <=> Tetrahydrofolate + 2-Dehydropantoate (R01226, EC 2.1.2.11). Catalysed by 3-methyl-2-oxobutanoate hydroxymethyltransferase: panB (BARBAKC583_0477).
3. 2-Dehydropantoate <=> (R)-Pantoate. Reaction R02472. No gene is listed for this step.
4. New starting compound: L-Aspartate <=> beta-Alanine. Reaction R00489. No gene is listed for this step.
5. (R)-Pantoate + beta-Alanine <=> Pantothenate. ATP + (R)-Pantoate + beta-Alanine <=> AMP + Diphosphate + Pantothenate (R02473, EC 6.3.2.1). Catalysed by pantoate--beta-alanine ligase: panC (BARBAKC583_0476).

Reaction sequence 10 (genes listed for only part of it)
1. Dimethylallyl diphosphate + Isopentenyl diphosphate <=> Geranyl diphosphate. Dimethylallyl diphosphate + Isopentenyl diphosphate <=> Diphosphate + Geranyl diphosphate (R01658, EC 2.5.1.1). Catalysed by farnesyl diphosphate synthase: BARBAKC583_0120.
2. Geranyl diphosphate + Isopentenyl diphosphate <=> trans,trans-Farnesyl diphosphate. Geranyl diphosphate + Isopentenyl diphosphate <=> Diphosphate + trans,trans-Farnesyl diphosphate (R02003, EC 2.5.1.10). Catalysed by farnesyl diphosphate synthase: BARBAKC583_0120.
3. trans,trans-Farnesyl diphosphate + Isopentenyl diphosphate <=> Geranylgeranyl diphosphate. Reaction R02061. No gene is listed for this step.

Further reactions
* Geranylgeranyl diphosphate <=> Prephytoene diphosphate. 2 Geranylgeranyl diphosphate <=> Diphosphate + Prephytoene diphosphate (R02065, EC 2.5.1.32). Catalysed by 15-cis-phytoene synthase: BARBAKC583_0526.
* Prephytoene diphosphate <=> 15-cis-Phytoene. Prephytoene diphosphate <=> Diphosphate + 15-cis-Phytoene (R04218, EC 2.5.1.32). Catalysed by 15-cis-phytoene synthase: BARBAKC583_0526.
* L-Glutamate <=> L-Glutamyl-tRNA(Glu). tRNA(Glu) + L-Glutamate + ATP <=> L-Glutamyl-tRNA(Glu) + Diphosphate + AMP (R05578, EC 6.1.1.17). Catalysed by glutamyl-tRNA synthetase: gltX1 (BARBAKC583_0600), gltX2 (BARBAKC583_0607).
* Glycine <=> L-Serine. 5,10-Methylenetetrahydrofolate + Glycine + H2O <=> Tetrahydrofolate + L-Serine (R00945, EC 2.1.2.1). Catalysed by glycine hydroxymethyltransferase: glyA (BARBAKC583_0629).
* Glycine <=> Ammonia. Glycine + Tetrahydrofolate + NAD+ <=> 5,10-Methylenetetrahydrofolate + Ammonia + CO2 + NADH + H+ (R01221, EC 1.4.1.27). Catalysed by glycine cleavage system P protein (glycine dehydrogenase): gcvP (BARBAKC583_1094); dihydrolipoyl dehydrogenase: lpdA1 (BARBAKC583_0027), lpdA2 (BARBAKC583_0537); glycine cleavage system T protein (aminomethyltransferase): gcvT (BARBAKC583_1096); glycine cleavage system H protein: gcvH (BARBAKC583_1095).
* Demethylmenaquinol <=> Menaquinol. Demethylmenaquinol + S-Adenosyl-L-methionine <=> Menaquinol + S-Adenosyl-L-homocysteine (R09736, EC 2.1.1.163). Catalysed by demethylmenaquinone methyltransferase / 2-methoxy-6-polyprenyl-1,4-benzoquinol methylase: ubiE.
* Anthraniloyl-CoA <=> 2-Methylquinolin-4-ol. Anthraniloyl-CoA + 2 Malonyl-CoA <=> 2-Methylquinolin-4-ol + 3 CO2 + 3 CoA (R12049, EC 2.3.1.-). Catalysed by acyl carrier protein: acpP (BARBAKC583_0498).
* L-Methionine <=> S-Adenosyl-L-methionine. Orthophosphate + Diphosphate + S-Adenosyl-L-methionine <=> ATP + L-Methionine + H2O (R00177, EC 2.5.1.6). Catalysed by S-adenosylmethionine synthetase: metK (BARBAKC583_1249).
* Phenylpyruvate <=> L-Phenylalanine. L-Phenylalanine + 2-Oxoglutarate <=> Phenylpyruvate + L-Glutamate (R00694, EC 2.6.1.1). Catalysed by aspartate aminotransferase: aatA (BARBAKC583_0979).
* L-Glutamate + L-Cysteine => gamma-L-Glutamyl-L-cysteine. ATP + L-Glutamate + L-Cysteine <=> ADP + Orthophosphate + gamma-L-Glutamyl-L-cysteine (R00894, EC 6.3.2.2). Catalysed by glutamate---cysteine ligase: BARBAKC583_0301.
* trans,trans-Farnesyl diphosphate <=> all-trans-Octaprenyl diphosphate. trans,trans-Farnesyl diphosphate + 5 Isopentenyl diphosphate <=> all-trans-Octaprenyl diphosphate + 5 Diphosphate (R09248, EC 2.5.1.90). Catalysed by octaprenyl-diphosphate synthase: BARBAKC583_0383.
* Acyl-carrier protein + Malonyl-CoA <=> Malonyl-[acyl-carrier protein]. Malonyl-CoA + Acyl-carrier protein <=> CoA + Malonyl-[acyl-carrier protein] (R01626, EC 2.3.1.39). Catalysed by [acyl-carrier-protein] S-malonyltransferase: fabD (BARBAKC583_0496).
* Acetyl-CoA <=> Malonyl-CoA. ATP + Acetyl-CoA + HCO3- <=> ADP + Orthophosphate + Malonyl-CoA (R00742, EC 6.4.1.2). Catalysed by acetyl-CoA carboxylase, biotin carboxylase subunit: accC (BARBAKC583_0761); acetyl-CoA carboxylase carboxyl transferase subunit alpha: accA (BARBAKC583_0040); acetyl-CoA carboxylase carboxyl transferase subunit beta: accD (BARBAKC583_1351); acetyl-CoA carboxylase biotin carboxyl carrier protein: accB (BARBAKC583_0762).
* Acetaldehyde <=> Acetate. Acetaldehyde + NAD+ + H2O <=> Acetate + NADH + H+ (R00710, EC 1.2.1.3). Catalysed by aldehyde dehydrogenase (NAD+): BARBAKC583_0289.

Name of this pathway: Biosynthesis of secondary metabolites - Bartonella bacilliformis
KEGG pathway bbk01110
Class: Pathway map
